Aminobenzoate degradation in Centipeda periodontii DSM 2778
Subsystem of 888060.3 (emmamglass/ProbioticsAndWomensHealth), a genome-scale metabolic model of Centipeda periodontii DSM 2778. It holds 5 reactions and 7 genes.
The model file names no subsystems; reactions are grouped by the subsystem or pathway that their identifiers have in BiGG, VMH, KEGG or MetaCyc, so a group may be only a fragment of its pathway.
The model names genes by KEGG entries, such as lagg:B0E33_10030. These are probably homologs, not this organism's own genes.

- Benzamide + H2O → NH3 + Benzoate in the cytosol. Acylamide aminohydrolase (EC 3.5.1.4), encoded by lagg:B0E33_10030 or vei:Veis_0353.
- Benzoyl phosphate + H2O → Phosphate + H+ + Benzoate in the cytosol. Benzoyl phosphate phosphohydrolase (EC 3.6.1.7), encoded by selt:BCS37_07065 or pecq:AD017_30410.
- (S)-Mandelate + FMN ⇌ Benzoylformate + FMNH2 in the cytosol. (S)-2-Hydroxy-2-Phenylacetate:Acceptor 2-Oxidoreductase (EC 1.1.99.31), encoded by bhm:D558_0941.
- 4-Hydroxybenzoate + H+ → Phenol + CO2 in the cytosol. 4-Hydroxybenzoate Carboxy-Lyase (Phenol-Forming) (EC 4.1.1.61), encoded by selt:BCS37_01785.
- Vanillin + H2O + NAD ⇌ Vanillate + NADH + 2 H+ in the cytosol. vanillin:NAD oxidoreductase (EC 1.2.1.67), encoded by pstg:E8M01_18255.

Genes: lagg:B0E33_10030, vei:Veis_0353, selt:BCS37_07065, pecq:AD017_30410, bhm:D558_0941, selt:BCS37_01785, pstg:E8M01_18255